# Vancomycin resistance - Bacillus amyloliquefaciens TA208
KEGG pathway baz01502
Organism: Bacillus amyloliquefaciens TA208 (Prokaryotes > Bacteria > Bacilli > Bacillus)
Projected from a reference pathway through KEGG orthologs, so not all of it need apply to this organism.
Class: Human Diseases > Drug resistance: antimicrobial

Genes:
  ddl (BAMTA208_02200): D-alanyl-alanine synthetase A [K01921; EC 6.3.2.4]
  alrB (BAMTA208_12445): alanine racemase [K01775; EC 5.1.1.1]
  alrA (BAMTA208_02245): alanine racemase [K01775; EC 5.1.1.1]
  murF (BAMTA208_02205): UDP-N-acetylmuramoyl-tripeptide--D-alanyl-D-alanine ligase [K01929; EC 6.3.2.10]
  mraY (BAMTA208_09555): phospho-N-acetylmuramoyl-pentapeptide-transferase [K01000; EC 2.7.8.13]
  murG (BAMTA208_09540): undecaprenyldiphospho-muramoylpentapeptide beta-N-acetylglucosaminyltransferase [K02563; EC 2.4.1.227]
  yodJ (BAMTA208_07320): D-alanyl-D-alanine carboxypeptidase lipoprotein [K07260; EC 3.4.17.14]
